One subsystem of Gut microbiome atlas model msp_0021, a genome-scale metabolic model of Bacteroides xylanisolvens (metagenomic species pangenome msp_0021): 18 reactions.
The model file names no subsystems; reactions are grouped by the subsystem or pathway that their identifiers have in BiGG, VMH, KEGG or MetaCyc, so a group may be only a fragment of its pathway.

1. L-Tyrosine:tRNA(Tyr) ligase (AMP-forming), EC 6.1.1.1
   ATP + H+ + L-Tyrosine + tRNA(Tyr) -> PPi + AMP + L-Tyrosyl-tRNA(Tyr)  (cytosol)

2. L-Alanine:tRNA(Ala) ligase (AMP-forming), EC 6.1.1.7
   ATP + L-Alanine + H+ + tRNA(Ala) -> PPi + AMP + L-Alanyl-tRNA  (cytosol)

3. L-Arginine:tRNA(Arg) ligase (AMP-forming), EC 6.1.1.19
   ATP + L-Arginine + H+ + tRNA(Arg) -> PPi + AMP + L-Arginyl-tRNA  (cytosol)

4. L-Asparagine:tRNA(Asn) ligase (AMP-forming), EC 6.1.1.22
   ATP + H+ + L-Asparagine + tRNA(Asn) -> PPi + AMP + Asn-tRNA(Asn)  (cytosol)

5. L-Cysteine:tRNA(Cys) ligase (AMP-forming), EC 6.1.1.16
   ATP + H+ + L-Cysteine + tRNA(Cys) -> PPi + AMP + L-Cysteinyl-tRNA(Cys)  (cytosol)

6. L-Glutamine:tRNA(Gln) ligase (AMP-forming), EC 6.1.1.18
   ATP + L-Glutamine + H+ + tRNA(Gln) -> PPi + AMP + Gln-tRNA(Gln)  (cytosol)

7. Glycine:tRNA(Gly) ligase (AMP-forming), EC 6.1.1.14
   ATP + Glycine + H+ + tRNA(Gly) -> PPi + AMP + Glycyl-tRNA(Gly)  (cytosol)

8. L-Histidine:tRNA(His) ligase (AMP-forming), EC 6.1.1.21
   ATP + H+ + L-Histidine + tRNA(His) -> PPi + AMP + L-Histidyl-tRNA(His)  (cytosol)

9. L-Isoleucine:tRNA(Ile) ligase (AMP-forming), EC 6.1.1.5
   ATP + H+ + L-Isoleucine + tRNA(Ile) -> PPi + AMP + L-Isoleucyl-tRNA(Ile)  (cytosol)

10. L-Leucine:tRNA(Leu) ligase (AMP-forming), EC 6.1.1.4
   ATP + H+ + L-Leucine + tRNA(Leu) -> PPi + AMP + L-Leucyl-tRNA  (cytosol)

11. L-Methionine:tRNAMet ligase (AMP-forming), EC 6.1.1.10
   ATP + L-Methionine + H+ + tRNA(Met) -> PPi + AMP + L-Methionyl-tRNA  (cytosol)

12. L-Phenylalanine:tRNA(Ala) ligase (AMP-forming), EC 6.1.1.20
   ATP + L-Phenylalanine + H+ + tRNA(Phe) -> PPi + AMP + L-Phenylalanyl-tRNA(Phe)  (cytosol)

13. L-Proline:tRNA(Pro) ligase (AMP-forming), EC 6.1.1.15
   ATP + H+ + L-Proline + tRNA(Pro) -> PPi + AMP + L-Prolyl-tRNA(Pro)  (cytosol)

14. L-Serine:tRNA(Ser) ligase (AMP-forming), EC 6.1.1.11
   ATP + L-Serine + tRNA(Ser) -> PPi + AMP + L-Seryl-tRNA(Ser)  (cytosol)

15. L-Threonine:tRNA(Thr) ligase (AMP-forming), EC 6.1.1.3
   ATP + L-Threonine + tRNA(Thr) -> PPi + AMP + L-Threonyl-tRNA(Thr)  (cytosol)

16. L-Tryptophan -tRNA(Trp) ligase (AMP-forming), EC 6.1.1.2
   ATP + L-Tryptophan + H+ + tRNA(Trp) -> PPi + AMP + L-Tryptophanyl-tRNA(Trp)  (cytosol)

17. L-Valine:tRNAVal ligase (AMP-forming), EC 6.1.1.9
   ATP + H+ + L-Valine + tRNA(Val) -> PPi + AMP + L-Valyl-tRNA(Val)  (cytosol)

18. L-Aspartate:tRNA(Asp) ligase (AMP-forming), EC 6.1.1.12, 6.1.1.23
   ATP + L-Aspartate + H+ + tRNA(Asp) -> PPi + AMP + L-Aspartyl-tRNA(Asp)  (cytosol)

Subsystem: Aminoacyl-tRNA biosynthesis